Pathway: Nitrogen metabolism - Bradyrhizobium genosp. A
KEGG pathway bgea00910
Organism: Bradyrhizobium genosp. A (Prokaryotes > Bacteria > Alphaproteobacteria > Bradyrhizobium)
Genes are placed on KEGG's reference pathway by orthology. The organism may not use every step.
Only part of this genome's gene assignments is listed here.
Class: Metabolism > Energy metabolism

The biological process of the nitrogen cycle is a complex interplay among different microorganisms catalyzing different reactions, where nitrogen is found in various oxidation states ranging from +5 in nitrate to -3 in ammonia. The core nitrogen cycle involves four reduction pathways and two oxidation pathways. Nitrogen fixation is the process of reducing atmospheric molecular nitrogen to ammonia, a biologically useful reduced form incorporated into amino acids and other vital compounds. The ability of fixing atmospheric nitrogen by the nitrogenase enzyme complex is present in restricted prokaryotes (diazotrophs). The other reduction pathways are assimilatory nitrate reduction and dissimilatory nitrate reduction both for conversion to ammonia, and denitrification. Denitrification is a respiration in which nitrate or nitrite is reduced as a terminal electron acceptor under low oxygen or anoxic conditions, producing gaseous nitrogen compounds (N2, NO and N2O) to the atmosphere. The two oxidation pathways are nitrification and anaerobic ammonium oxidation (anammox). Nitrification is the oxidation of ammonia (NH3) with oxygen into nitrite followed by the oxidation of nitrite into nitrate. The first step is performed by ammonia-oxidizing microorganisms (e.g., Nitrosomonas and Nitrosococcus) and the second step by nitrite-oxidizing microorganisms (e.g., Nitrobacter). Anammox is a biochemical process of oxidizing ammonium (NH4+) into dinitrogen gas (N2) using nitrite as an electron acceptor. It occurs in the anammoxosome, a membrane bound compartment inside the cytoplasm, of anammox bacteria (e.g., Planctomycetes).

## Reactions
Nitrogen => Ammonia. 16 ATP + Nitrogen + 8 Reduced ferredoxin + 8 H+ + 16 H2O <=> 16 Orthophosphate + 16 ADP + 8 Oxidized ferredoxin + 2 Ammonia + Hydrogen (R05185, EC 1.18.6.1). Catalysed by nitrogenase molybdenum-iron protein alpha chain: nifD (ACP2YP_34575); nitrogenase iron protein NifH: nifH (ACP2YP_34435).
L-Glutamate <=> Ammonia. L-Glutamate + NADP+ + H2O <=> 2-Oxoglutarate + Ammonia + NADPH + H+ (R00248, EC 1.4.1.13). Catalysed by glutamate synthase (NADPH) large chain: gltB (ACP2YP_05650).
L-Glutamine => L-Glutamate. 2 L-Glutamate + NADP+ <=> L-Glutamine + 2-Oxoglutarate + NADPH + H+ (R00114, EC 1.4.1.13). Catalysed by glutamate synthase (NADPH) large chain: gltB.
HCO3- + Cyanate => Carbamate. Cyanate + H+ + HCO3- <=> CO2 + Carbamate (R03546, EC 4.2.1.104). Catalysed by cyanate lyase: cynS (ACP2YP_26425).
Formamide => Ammonia + Formate. Formamide + H2O <=> Formate + Ammonia (R00524, EC 3.5.1.49). Catalysed by formamidase: fmdA (ACP2YP_38710); formamidase: ACP2YP_28335.
Nitrile => Ammonia. Nitrile + 2 H2O <=> Carboxylate + Ammonia (R00540, EC 3.5.5.1). Catalysed by nitrilase: ACP2YP_21725.
